A KEGG organism pathway
Organism: Cellulomonas sp. JZ18 (Prokaryotes > Bacteria > Actinomycetota > Cellulomonas)
Genes are placed on KEGG's reference pathway by orthology. The organism may not use every step.
Only part of this genome's gene assignments is listed here.

## Genes
* GC089_13335: transcription termination factor Rho [K03628]
* dnaK (GC089_16505): molecular chaperone DnaK [K04043]
* groL (GC089_15410): chaperonin GroEL [K04077; EC 5.6.1.7]
* GC089_08855: DEAD/DEAH box helicase [K05592; EC 5.6.2.7]
* GC089_10900: RNase J family beta-CASP ribonuclease [K12574; EC 3.1.-.-]
* rny (GC089_10830): ribonucrease Y [K18682; EC 3.1.-.-]
* ppk2 (GC089_09515): polyphosphate kinase [K22468; EC 2.7.4.34]

This pathway is RNA degradation - Cellulomonas sp. JZ18.
KEGG pathway cej03018
Class: Genetic Information Processing > Folding, sorting and degradation
